1496.5909.PATRIC.KEGGprot.bhi (csbl/cdifficile_diet_interactions): Reactions with no subsystem
Organism: an organism or community that the file does not name
101 reactions and 183 genes.
Identifiers like taf:THA_710 are KEGG genes, often of other species, which seem to stand in for this genome's matching genes.

reaction | equation | compartment | EC | gene rule | PMID
rxn26310_c: Pled | 2 GTP <=> 2 PPi + cdiGMP + 2 H+ | cytosol | 2.7.7.65 | taf:THA_710 or tjr:TherJR_1765 or brn:D1F64_13535 or ddf:DEFDS_0740 or orm:HTY61_05640 or dei:C4375_17490 or mbu:Mbur_1899 or aar:Acear_0873 or pseg:D3H65_14115 or jal:BZG29_19220 or cpaf:C6V80_04745 or mpy:Mpsy_3013 or mbu:Mbur_2108 or wen:wHa_01880 or aell:AELL_1564 or cthd:CDO33_10005 or mzi:HWN40_06070 or pdc:CDIF630_00650 or nap:C3L23_05350 or pht:BLM14_10260 or ahs:AHALO_2094 or gtl:EP073_00665 or ome:OLMES_3581 or nao:Y958_19545 or emt:CPZ25_011810 or rpg:MA5_02515 or kst:KSMBR1_1896 or mpli:E1742_00420 or mmaz:MmTuc01_3093 or afl:Aflv_1936 or clj:CLJU_c28290 or mfz:AOB57_012800 or gpa:GPA_18190 or nap:C3L23_00405 or mls:MSLAZ_1145 or acp:A2cp1_2397 or rbe:RBE_0973 or paih:ASL14_26080 or arc:ABLL_1602 or ahs:AHALO_0538 or hebr:AEBR_0662 or hho:HydHO_1391 or mgm:Mmc1_2943 or mpz:Marpi_0688 or mev:Metev_1159 or cdc:CD196_0477 | -
rxn26073_c: Phosphodiesterase (Misleading) | H2O + cdiGMP <=> 5'-Phosphoguanylyl(3'->5')guanosine + H+ | cytosol | 3.1.4.52 | enr:H650_10540 or vcl:VCLMA_A1440 or pzu:PHZ_c0552 or lbq:CKQ53_14005 or kna:B0W47_00965 or enf:AKI40_0896 or ksc:CD178_02739 or vas:GT360_09370 | -
rxn31408_c: Hydrogen Sulfide Nadp Oxidoreductase | H2S + 3 H2O + NADP <=> Sulfite + NADPH + 5 H+ | cytosol | - | cdf:CD630_22310 or cdf:CD630_22320 or tsh:Tsac_1655 or cdc:CD196_2089 | -
rxn33241_c: O3-Acetyl-L-serine acetate-lyase (adding hydrogen sulfide) | H2S2O3 + O-Acetyl-L-serine + trdrd <=> Acetate + trdox + H+ + Sulfite + L-Cysteine | cytosol | 2.5.1.47, 2.5.1.49 | cdf:CD630_15940 or cdf:CD630_16650 or cdf:CD630_18250 or pfla:Pflav_073950 | -
rxn00265_c: Citrate Oxaloacetate-Lyase (Forming Acetate From The Pro-S Carboxymethyl Group Of Citrate) | Citrate <=> Acetate + Oxaloacetate | cytosol | 4.1.3.6 | sia:M1425_0440 | -
rxn09310_c: thiazole phosphate synthesis | ATP + L-Tyrosine + L-Cysteine + 1-deoxy-D-xylulose5-phosphate => 4-Hydroxy-benzylalcohol + H2O + CO2 + PPi + AMP + L-Alanine + 2 H+ + 4-Methyl-5--2-phosphoethyl-thiazole | cytosol | - | - | -
rxn02875_c: N-Acetylmuramoyl-Ala amidohydrolase | N-Acetylmuramoyl-Ala + H2O <=> N-Acetyl-D-muramoate + L-Alanine | cytosol | 3.5.1.28 | cdf:CD630_18980 or cdf:CD630_35630 or ctyk:CTK_C04620 or pek:FFJ24_018405 or ctyk:CTK_C04630 or aur:HMPREF9243_1865 or cno:NT01CX_2157 or hhw:NCTC503_02168 or aqt:FN924_06715 or bacy:QF06_16205 or sth:STH1089 or cdrk:B9W14_18950 or cdc:CD196_2625 or cdc:CD196_1488 or bacq:DOE78_23035 or phx:KGNDJEFE_00736 or cdc:CD196_0734 or cth:Cthe_0605 or cbk:CLL_A3205 or csq:CSCA_5254 or eat:EAT1b_2208 or pdc:CDIF630_02416 or meku:HUW50_01510 or carg:RSJ17_10895 or micg:GJV80_20440 or cpo:COPRO5265_1143 or hmo:HM1_2867 or cdf:CD630_01060 or fpf:DCC35_18615 or cbol:CGC65_22710 or pdc:CDIF630_03047 or pdc:CDIF630_03024 or roc:HF520_02550 | -
protein_rxn: Protein biosynthesis | 0.5 L-Valine + 0.5 L-Alanine + 0.25 L-Arginine + 0.5 L-Asparagine + 0.5 L-Aspartate + 0.05 L-Cysteine + 0.25 L-Glutamine + 0.5 L-Glutamate + 0.5 Glycine + 0.05 L-Histidine + 0.5 L-Isoleucine + 0.5 L-Leucine + 0.5 L-Lysine + 0.25 L-Methionine + 0.5 L-Phenylalanine + 0.25 L-Proline + 0.5 L-Serine + 0.5 L-Threonine + 0.05 L-Tryptophan + 0.25 L-Tyrosine + H2O + 20 ATP => Protein biosynthesis + 20 ADP + 20 Phosphate | cytosol | - | - | -
biomass_GmPos: Biomass Reaction | 0.4 Protein biosynthesis + 0.15 RNA transcription + 0.05 DNA replication + 0.05 Lipid + 0.2 Cell Wall polymer + 0.2 Cofactor Pool + 20 H2O + 20 ATP => Biomass + 20 ADP + 20 Phosphate | cytosol | - | - | -
rxn12239_c: 4-hydroxy-benzyl-alcohol dehydrogenase | NAD + 4-Hydroxy-benzylalcohol <=> NADH + H+ + p-Hydroxybenzaldehyde | cytosol | - | - | -
rxn03372_c: ATP:adenylylsulfate 3'-phosphotransferase | Adenylylselenate + ATP <=> 3'-Phosphoadenylylselenate + ADP + H+ | cytosol | 2.7.1.25 | azz:DEW08_13305 or dvn:HQ394_03370 or age:AA314_06455 or cace:CACET_c13400 or siw:GH266_22410 | -
rxn06429_c: NADH:(quinone-acceptor) oxidoreductase | Vitamin K + NADH + H+ <=> Reduced Vitamin K + NAD | cytosol | 1.6.5.2 | rpj:N234_36945 or dto:TOL2_C35980 or dat:HRM2_16600 or bbp:BBPR_1114 or cdc:CD196_1330 or mhi:Mhar_2273 or cdf:CD630_08100 or dwd:DSCW_49790 | -
rxn32810_c: 3'(2'),5'-BISPHOSPHATE-NUCLEOTIDASE-RXN | Adenosine 3-5-bisphosphate + H2O => Phosphate + AMP | cytosol | 3.1.3.7 | dal:Dalk_2742 or cdc:CD196_1175 or txy:Thexy_1257 or kst:KSMBR1_2007 or oho:Oweho_1258 | -
rxn03282_c: rxn03282 | 5beta-Cholestane-3alpha,7alpha,26-triol + NAD <=> 3alpha,7alpha-Dihydroxy-5beta-cholestan-26-al + NADH + H+ | cytosol | 1.1.1.1 | toc:Toce_0214 or pfu:PF0075 | -
rxn33557_c: 3alpha,7alpha-Dihydroxy-5beta-cholestan-26-al:NAD+ oxidoreductase | H2O + NAD + 3alpha,7alpha-Dihydroxy-5beta-cholestan-26-al <=> 3alpha,7alpha-Dihydroxy-5beta-cholestanate + NADH + 2 H+ | cytosol | 1.2.1.3 | cdc:CD196_2070 | -
rxn38078_c: Dihydrolipoamide Dehydrogenase | Dihydrolipoamide + NAD <=> Lipoamide + NADH + H+ | cytosol | 1.8.1.4 | cdc:CD196_0669 or cdc:CD196_0040 | -
rxn38276_c: PYRUVATEDECARB-RXN | Pyruvate + H+ + Lipoamide => S-Acetyldihydrolipoamide + CO2 | cytosol | 1.2.4.1 | lgo:JCM16774_1759 or lhf:JCM16775_0837 | -
rxn30541_c: 3-Methyl-2-Oxobutanoate:Lipoamide Oxidoreductase(Decarboxylating And Acceptor-2-Methylpropanoylating) | H+ + 3-Methyl-2-oxobutanoate + Lipoamide => S-(2-Methylpropionyl)-dihydrolipoamide + CO2 | cytosol | 1.2.4.4 | vbs:EGM51_15505 | -
rxn31250_c: 2-oxoisovalerate dehydrogenase, putative / 3-methyl-2-oxobutanoate dehydrogenase, putative / branched-chain alpha-keto acid dehydrogenase E1 alpha subunit, putative | 2-Oxo-3-methylvalerate + H+ + Lipoamide <=> S-(2-Methylbutanoyl)-dihydrolipoamide + CO2 | cytosol | 1.2.4.4 | vbs:EGM51_15505 | -
rxn32425_c: Cyanoglycoside glucohydrolase | Cyanoglycoside + H2O <=> Cyanohydrin + D-Glucose | cytosol | 3.2.1.21 | noa:BKM31_32915 or now:GBF35_11770 | -
rxn06522_c: Monocarboxylic acid amide amidohydrolase | Monocarboxylic acid amide + H2O <=> Carboxylic acid + NH3 | cytosol | 3.5.1.4 | lagg:B0E33_10030 or fbt:D770_25305 | -
rxn31312_c: 2-oxoglutarate synthase | Reducedferredoxin + CO2 + H+ + Succinyl-CoA <=> Oxidizedferredoxin + CoA + 2-Oxoglutarate | cytosol | 1.2.7.3 | cdf:CD630_01150 or pdc:CDIF630_02670 or cdc:CD196_2063 or pdc:CDIF630_02672 or pdc:CDIF630_02431 or pfu:PF1771 or cdc:CD196_2060 or cdf:CD630_21980 or cdf:CD630_01170 or cdf:CD630_01180 or pdc:CDIF630_02669 or pdc:CDIF630_02671 or cdf:CD630_01160 | -
rxn04051_c: precorrin-6Y C5,15-methyltransferase (decarboxylating) | Cobalt-precorrin 6B + 2 S-Adenosyl-L-methionine <=> Cobalt-precorrin 8 + CO2 + 2 S-Adenosyl-homocysteine + H+ | cytosol | 2.1.1.132 | cdc:CD196_3204 or cdc:CD196_3203 or mfs:MFS40622_0928 | -
rxn28381_c: Histidinol dehydrogenase | H2O + 2 NAD + L-Histidinol <=> 2 NADH + 3 H+ + L-Histidine | cytosol | 1.1.1.23 | cdf:CD630_15820 | -
rxn16221_c: CTP:tRNA cytidylyltransferase | tRNA with a 3' cytidine + CTP <=> tRNA with a 3' CC + PPi + H+ | cytosol | 2.7.7.72 | taci:TDSAC_1224 or cdc:CD196_2312 or carg:RSJ17_11065 | -
rxn16223_c: ATP:tRNA adenylyltransferase | tRNA with a 3' CC + ATP <=> tRNA with a 3' CCA end + PPi + H+ | cytosol | 2.7.7.72 | taci:TDSAC_1224 or cdc:CD196_2312 or carg:RSJ17_11065 | -
rxn15078_c: 6-Phospho-Beta-D-Glucosyl-(1->4)-D-Glucose 6-Phosphoglucohydrolase | cellobiose 6-phoshate + H2O <=> beta-D-Glucose + beta-D-Glucose 6-phosphate | cytosol | 3.2.1.86 | cdc:CD196_2731 or cdc:CD196_0374 or cdc:CD196_2927 or cdc:CD196_2907 or cdc:CD196_2887 or cdc:CD196_2871 or cdc:CD196_2921 or cdc:CD196_0767 | -
rxn32605_c: dTDPglucose 4-epimerase | dTDPglucose <=> dTDP-galactose | cytosol | 5.1.3.2 | cdc:CD196_2555 | -
rxn06425_c: Diphthine:ammonia ligase (ADP-forming) | Diphthine + ATP + NH3 <=> Diphthamide + ADP + Phosphate + H+ | cytosol | 6.3.1.14, 6.3.2.22 | pdc:CDIF630_01578 | -
rxn33497_c: Fructokinase | ATP + D-Fructose <=> ADP + H+ + D-fructose-6-phosphate | cytosol | 2.7.1.1, 2.7.1.4 | cdc:CD196_1726 | -
rxn31394_c: Udp Glucose Nad 6 Oxidoreductase | H2O + NAD + UDP-glucose => UDPglucuronate + NADH + 4 H+ | cytosol | - | cdc:CD196_2612 | -
rxn14132_c: [enzyme]-S-sulfanylcysteine:tRNA-uridine sulfurtransferase(ATP-hydrolysing) | tRNA uridine + C15812 + ATP <=> tRNA containing s2U + C15811 + PPi + AMP | cytosol | 2.8.1.4 | rxy:Rxyl_1354 or pdc:CDIF630_01434 | -
rxn15882_c: ATP:N-acetyl-D-glucosamine 1-phosphotransferase | ATP + N-Acetyl-beta-D-glucosamine <=> 2-acetamido-2-deoxy-1-O-phosphonato-alpha-D-glucopyranose + ADP + H+ | cytosol | 2.7.1.162 | rtr:RTCIAT899_CH00165 or mro:MROS_1678 | -
rxn33884_c: Cytochrome C Oxidase | 4 Cytochrome c2+ + O2 + 4 H+ <=> 4 Cytochrome c3+ + 2 H2O | cytosol | 1.7.2.1, 1.9.3.1 | hhy:Halhy_4875 | -
rxn06485_c: tRNA-guanine:queuine tRNA-ribosyltransferase | Base Q + tRNA guanine <=> tRNA queuine + Guanine | cytosol | 2.4.2.29 | cdc:CD196_2644 or psf:PSE_3210 | -
rxn03378_c: Se-Adenosylselenohomocysteine hydrolase | Se-Adenosylselenohomocysteine + H2O <=> Selenohomocysteine + Adenosine | cytosol | 3.3.1.1 | prg:RB151_009590 | -
rxn16520_c: UDP-N-acetyl-D-glucosamine:protein-O-beta-N-acetyl-D-glucosaminyl transferase | [Protein]-L-serine + UDP-N-acetylglucosamine <=> [Protein]-3-O-(N-acetyl-D-glucosaminyl)-L-serine + UDP | cytosol | 2.4.1.255 | aba:Acid345_4728 | -
rxn06817_c: (5-L-Glutamyl)-Peptide:Se-Methylselenocysteine 5-Glutamyltransferase | Se-Methylselenocysteine + (5-L-Glutamyl)-peptide <=> 5-L-Glutamyl-Se-methylselenocysteine + Peptide | cytosol | 2.3.2.2 | hpaz:K756_11830 or cdf:CD630_15340 | -
rxn31675_c: gamma-glutamyltranspeptidase family protein | Leukotriene C4 + H2O <=> LTD4 + 2-Aminoglutaric acid | cytosol | 2.3.2.2 | hpaz:K756_11830 or cdf:CD630_15340 | -
rxn31443_c: Gamma Glutamyl Beta Aminopropiononitrile Amidohydrolase | 2-Aminoglutaric acid + H+ + L-3-Cyanoalanine => gamma-Glutamyl-3-aminopropiononitrile + H2O + CO2 | cytosol | - | hpaz:K756_11830 or cdf:CD630_15340 | -
rxn35518_c: Aconitate Hydratase, Glyoxysome | Citrate <=> Isocitrate | cytosol | 4.2.1.3 | cdc:CD196_0782 | -
rxn01684_c: Purine-Nucleoside:Phosphate Ribosyltransferase | Purine + Ribose 1-phosphate => Nebularine + Phosphate | cytosol | 2.4.2.1 | cdc:CD196_1084 or ols:Olsu_1422 | -
rxn31437_c: Nicotinate Nucleotide Pyrophosphate Phosphoribosyltransferase Carboxylating | H+ + 5 PRPP + 3 Quinolinate => 6 PPi + 13 CO + 3 Nicotinate ribonucleotide | cytosol | - | pdc:CDIF630_02610 | -
rxn12080_c: acetyl-CoA:corrinoid protein O-acetyltransferase | Acetyl-CoA + 2 H+ + Corrinoid <=> CoA + CO + Methylcorrinoid | cytosol | 2.3.1.169 | cdf:CD630_07280 | -
rxn32956_c: 2-Propyn-1-al:NAD+ oxidoreductase | 2-Propyn-1-al + H2O + NAD <=> Propynoate + NADH + 2 H+ | cytosol | 1.2.1.3 | cdc:CD196_2070 | -
rxn16485_c: UDP-glucose:ditrans,octacis-undecaprenyl-phosphate glucose phosphotransferase | (2Z,6Z,10Z,14Z,18Z,22Z,26Z,30Z,34E,38E)-3,7,11,15,19,23,27,31,35,39,43-undecamethyltetratetraconta-2,6,10,14,18,22,26,30,34,38,42-undecaen-1-yl phosphate + UDP-glucose <=> alpha-D-Glucopyranosyl-diphospho-ditrans,octacis-undecaprenol + UMP | cytosol | 2.7.8.31 | pbor:BSF38_00473 | -
rxn31792_c: (S)-2-Aceto-2-hydroxybutanoate pyruvate-lyase (carboxylating) | 2-Hydroxyethyl-ThPP + 2-Oxobutyrate <=> TPP + 2-Aceto-2-hydroxybutanoate | cytosol | 2.2.1.6 | cdc:CD196_1437 | -
rxn33391_c: 2-Acetolactate pyruvate-lyase (carboxylating) | Pyruvate + 2-Hydroxyethyl-ThPP <=> TPP + ALCTT | cytosol | 2.2.1.6 | cdc:CD196_1437 | -
rxn31397_c: Methanol Hydrogen Peroxide Oxidoreductase | Methanol + H2O2 => 2 H2O + Formaldehyde | cytosol | 1.11.1.21, 1.11.1.6, 1.11.1.7 | rsa:RSal33209_0845 | -
rxn31478_c: Sterol Nadph Oxygen Oxidoreductase 14 Methyl Cleaving | 2 Obtusifoliol + 2 NADPH + 3 O2 => 2 delta8,14 -Sterol + 2 H2O + 2 NADP + 2 Formate + 4 H+ | cytosol | - | mmob:F6R98_20975 | -
rxn31477_c: Lanosterol Nadph Oxygen Oxidoreductase 14 Methyl Cleaving | 2 Lanosterol + 2 NADPH + 3 O2 => 2 4,4-Dimethyl-5alpha-cholesta-8,14,24-trien-3beta-ol + 2 H2O + 2 NADP + 2 Formate + 4 H+ | cytosol | - | mmob:F6R98_20975 | -
rxn03264_c: Atp:L-Selenomethione S-Adenosyltransferase | H2O + ATP + Selenomethionine <=> Se-Adenosylselenomethionine + Phosphate + PPi + H+ | cytosol | 2.5.1.6 | cdf:CD630_01300 | -
rxn11663_c: 4-(phosphonooxy)threonine:NAD oxidoreductase | NAD + 4-(Phosphonooxy)-threonine => NADH + CO2 + 3-Amino-2-oxopropyl phosphate | cytosol | 1.1.1.262 | rhj:HZY79_12550 | -
rxn08202_c: CDP-Diacylglycerol pyrophostatase (n-C16:0) | CDP-1,2-dihexadecanoylglycerol + H2O <=> 1,2-dihexadecanoyl-sn-glycerol 3-phosphate + CMP + H+ | cytosol | 3.6.1.26 | - | -
rxn34879_c: diacylglycerol kinase (n-C16:0) | 1,2-Diacyl-sn-glycerol dihexadecanoyl + ATP <=> ADP + 1,2-dihexadecanoyl-sn-glycerol 3-phosphate | cytosol | 2.7.1.107 | - | -
rxn09126_c: Phospholipase A1 (phosphatidate, n-C16:0) (periplasm) | H2O + 1,2-dihexadecanoyl-sn-glycerol 3-phosphate <=> H+ + Palmitate + 2-hexadecanoyl-sn-glycerol 3-phosphate | cytosol | 3.1.1.32 | - | -
rxn08820_c: Lysophospholipase L2 (2-acylglycerophosphotidate, n-C16:0) | 2-hexadecanoyl-sn-glycerol 3-phosphate + H2O <=> 2 H+ + Glycerol-3-phosphate + Palmitate | cytosol | 3.1.1.5 | - | -
rxn09109_c: Phosphatidylglycerol synthase (n-C14:0) | CDP-1,2-ditetradecanoylglycerol + Glycerol-3-phosphate <=> Phosphatidylglycerophosphate ditetradecanoyl + CMP | cytosol | 2.7.8.5 | - | -
lipid_rxn: Lipid composition | 0.005 Phosphatidylglycerol dioctadecanoyl + 0.005 Diglucosyl-1,2 dipalmitoylglycerol + 0.005 Monoglucosyl-1,2 dipalmitoylglycerol + 0.005 Phosphatidylglycerophosphate ditetradecanoyl + 0.005 Phosphatidylglycerophosphate dihexadecanoyl + 0.005 Diglucosyl-1,2 dimyristoylglycerol + 0.005 Monoglucosyl-1,2 dimyristoylglycerol => Lipid | cytosol | - | - | -
rxn08801_c: Lysophospholipase L1 (2-acylglycerophosphotidate, n-C18:0) (periplasm) | 1-octadecanoyl-sn-glycerol 3-phosphate + H2O <=> H+ + Glycerol-3-phosphate + ocdca | cytosol | 3.1.1.5 | - | -
rxn09111_c: Phosphatidylglycerol synthase (n-C16:0) | Glycerol-3-phosphate + CDP-1,2-dihexadecanoylglycerol <=> Phosphatidylglycerophosphate dihexadecanoyl + CMP | cytosol | 2.7.8.5 | - | -
rxn08818_c: Lysophospholipase L2 (2-acylglycerophosphotidate, n-C14:0) | 2-tetradecanoyl-sn-glycerol 3-phosphate + H2O <=> 2 H+ + Glycerol-3-phosphate + Myristic acid | cytosol | 3.1.1.5 | - | -
rxn09124_c: Phospholipase A1 (phosphatidate, n-C14:0) (periplasm) | H2O + 1,2-ditetradecanoyl-sn-glycerol 3-phosphate <=> H+ + Myristic acid + 2-tetradecanoyl-sn-glycerol 3-phosphate | cytosol | 3.1.1.32 | - | -
rxn09149_c: Phospholipase A2 (phosphatidate, n-C18:0) (periplasm) | H2O + 1,2-dioctadecanoyl-sn-glycerol 3-phosphate <=> 2 H+ + ocdca + 1-octadecanoyl-sn-glycerol 3-phosphate | cytosol | 3.1.1.4 | - | -
rxn18920_c: 4-Aminobenzoate Hydroxylase | NADH-P-OR-NOP + O2 + 2 H+ + ABEE <=> p-Aminophenol + NAD(P)+ + H2O + CO2 | cytosol | 1.14.13.27 | - | -
rxn17091_c: 4-Hydroxybenzoate,Nad(P)H:Oxygen Oxidoreductase (1-Hydroxylating, Decarboxylating) | O2 + 2 H+ + 4-Hydroxybenzoate + NADH-P-OR-NOP <=> H2O + CO2 + Quinol + NAD(P)+ | cytosol | 1.14.13.64 | - | -
teichoicacid_rxn: Teichoic acid biosynthesis | N-Acetyl-beta-D-mannosaminyl-1,4-N-acetyl-D- glucosaminyldiphosphoundecaprenol + CDPglycerol => CMP + Teichoic acid | cytosol | - | - | -
GmPos_cellwall: Gram positive cell wall biosynthesis | 0.05 Teichoic acid + 1.5 generic peptidoglycan (mass) => Cell Wall polymer | cytosol | - | - | -
rxn09180_c: protoporphyrinogen oxidase (anaerobic) | 3 Fumarate + ProtoporphyrinogenIX <=> 3 Succinate + Protoporphyrin | cytosol | 1.3.3.4 | - | -
rxn28460_c: Protoporphyrinogen oxidase | 3 O2 + 6 H+ + ProtoporphyrinogenIX <=> 6 H2O + Protoporphyrin | cytosol | 1.3.3.4 | - | -
peptidoglycan_rxn: Peptidoglycan synthesis | Undecaprenyl-diphospho-N-acetylmuramoyl-(N-acetylglucosamine)-L-alanyl-gamma-D-glutamyl-L-lysyl-D-alanyl-D-alanine + Undecaprenyl-diphospho-N-acetylmuramoyl--N-acetylglucosamine-L-ala-D-glu-meso-2-6-diaminopimeloyl-D-ala-D-ala + 4 ATP + H2O => generic peptidoglycan (mass) + Bactoprenyl diphosphate + 0.5 D-Alanine + 4 ADP + 4 Phosphate | cytosol | - | - | -
rxn08200_c: CDP-Diacylglycerol pyrophostatase (n-C14:0) | CDP-1,2-ditetradecanoylglycerol + H2O <=> 1,2-ditetradecanoyl-sn-glycerol 3-phosphate + CMP + H+ | cytosol | 3.6.1.26 | - | -
rxn08295_c: diacylglycerol kinase (n-C14:0) | ATP + 1,2-Diacyl-sn-glycerol ditetradecanoyl <=> ADP + 1,2-ditetradecanoyl-sn-glycerol 3-phosphate | cytosol | 2.7.1.107 | - | -
rxn10281_c: myristoyl-UDP-glucosyltransferase (monoglucosyl) | 1,2-Diacyl-sn-glycerol ditetradecanoyl + UDP-glucose <=> UDP + Monoglucosyl-1,2 dimyristoylglycerol | cytosol | - | - | -
rxn10272_c: myristoyl-UDP-glucosyltransferase (diglucosyl) | Monoglucosyl-1,2 dimyristoylglycerol + UDP-glucose <=> Diglucosyl-1,2 dimyristoylglycerol + UDP | cytosol | - | - | -
dna_rxn: DNA replication | dATP + 0.5 dCTP + TTP + 0.5 dGTP + 4 ATP + H2O => DNA replication + 4 ADP + 4 Phosphate + PPi | cytosol | - | - | -
rxn38868_c: Deoxycytidine kinase | ATP + Deoxycytidine => H+ + dCMP + dGDP | cytosol | 2.7.1.74 | - | -
rxn10095_c: 4-amino-2-methyl-5-phosphomethylpyrimidine synthetase | H2O + AIR => 2 Formate + 4 H+ + 4-Amino-5-phosphomethyl-2-methylpyrimidine | cytosol | - | - | -
rxn10280_c: palmitoyl-UDP-glucosyltransferase (monoglucosyl) | UDP-glucose + 1,2-Diacyl-sn-glycerol dihexadecanoyl <=> UDP + Monoglucosyl-1,2 dipalmitoylglycerol | cytosol | - | - | -
rxn10271_c: palmitoyl-UDP-glucosyltransferase (diglucosyl) | UDP-glucose + Monoglucosyl-1,2 dipalmitoylglycerol <=> UDP + Diglucosyl-1,2 dipalmitoylglycerol | cytosol | - | - | -
rxn36077_c: alcohol dehydrogenase [NAD(P)+] | NAD + H+ + Fenchyl alcohol <=> NADH + (S)-(-)-Citronellal | cytosol | 1.1.1.71 | - | -
rxn36503_c: Aldehyde Dehydrogenase [Nad(P)+] | (S)-(-)-Citronellal + H2O + NADP <=> Decanoate + NADPH | cytosol | 1.2.1.5 | - | -
rxn14184_c: nitrite oxidase | O2 + 2 Nitrite => 2 H+ + 2 Nitrate | cytosol | - | - | -
rna_rxn: RNA transcription | 0.5 CTP + 0.5 UTP + 2 ATP + 0.5 GTP + H2O => RNA transcription + 2 ADP + 2 Phosphate + PPi | cytosol | - | - | -
rxn18910_c: Sodium Pump | H2O [extracellular] + ATP [cytosol] + 2 K+ [extracellular] + 3 Na+ [extracellular] <=> ADP [cytosol] + Phosphate [cytosol] + H+ [cytosol] + 2 K+ [cytosol] + 3 Na+ [cytosol] | several | 3.6.3.9, 7.2.2.l | - | -
rxn34705_c: Acetyl-Coa Carboxylase (Biotin-Dependent) | Carboxybiotin-carboxyl-carrier protein + Acetyl-CoA <=> Malonyl-CoA + Holo-[carboxylase] | cytosol | 6.4.1.2 | cdc:CD196_1817 or cdf:CD630_19360 | -
rxn10029_c: B-Ketoacyl Synthetase (Octadecanoate) | 16 NADPH + Acetyl-CoA + 23 H+ + 8 Malonyl-CoA => 7 H2O + 16 NADP + 9 CoA + 8 CO2 + ocdca | cytosol | - | - | -
rxn05744_c: b-ketoacyl synthetase (n-C14:0) | 12 NADPH + Acetyl-CoA + 17 H+ + 6 Malonyl-CoA => Myristic acid + 5 H2O + 12 NADP + 7 CoA + 6 CO2 | cytosol | - | - | -
rxn09443_c: fatty acid synthase (n-C10:0) | octanoate + 2 NADPH + 3 H+ + Malonyl-CoA => H2O + 2 NADP + CoA + CO2 + Decanoate | cytosol | - | - | -
rxn09420_c: fatty acid synthase (n-C8:0), lumped reaction | 6 NADPH + Acetyl-CoA + 8 H+ + 3 Malonyl-CoA => 2 H2O + 6 NADP + 4 CoA + 3 CO2 + octanoate | cytosol | - | - | -
rxn34708_c: biotin carboxylase | ATP + H2CO3 + Holo-[carboxylase] <=> ADP + Phosphate + H+ + Carboxybiotin-carboxyl-carrier protein | cytosol | 6.3.4.14 | cdf:CD630_19380 | -
rxn12772_c: 1,2-Dihydroxy-1,2-dihydrophenylacetyl-CoA Hydratase/Isomerase/Ketothiolase complex | 1,2-Dihydroxy-1,2-dihydrophenylacetyl-CoA + 2 H2O + CoA <=> Acetyl-CoA + H+ + (3S)-3-Hydroxyadipyl-CoA + H2 | cytosol | - | - | -
rxn10104_c: Fatty acid oxidation (n-C16:0) | 7 NADH + PPi + AMP + 8 Acetyl-CoA + 8 H+ + 7 FADH2 => 7 H2O + ATP + 7 NAD + 8 CoA + 7 FAD + Palmitate | cytosol | - | - | -
cofactor_rxn: Cofactor Pool | 0.005 Na+ + 0.005 K+ + 0.005 BIOT + 0.005 PAN + 0.005 Pyridoxol + 0.005 Folate + 0.005 Nicotinamide + 0.005 ABEE + 0.005 Riboflavin + 0.005 Thiamin + 0.005 Co2+ + 0.005 Mn2+ + 0.005 Mg + 0.005 Ca2+ + 0.005 Fe2+ + 0.005 Cl- + 0.005 Acetyl-CoA + 0.0005 CoA + 0.0005 FAD + 0.005 NAD + 0.005 NADH + 0.005 NADP + 0.005 NADPH + 0.005 ATP + 0.005 ADP + 0.5 Phosphate + 0.005 PPi + 0.005 GTP + 0.005 GDP => Cofactor Pool | cytosol | - | - | -
rxn28184_c: RXN-11289 | Isopentenyldiphosphate + DMAPP + H2 <=> neryl diphosphate + PPi + 4 H+ | cytosol | - | - | -
rxn28180_c: RXN-11280 | neryl diphosphate + 3 H+ <=> neryl cation + PPi | cytosol | - | - | -
rxn28181_c: RXN-11281 | neryl cation <=> alpha-terpinyl cation + H2 | cytosol | - | - | -
rxn12776_c: Phenylacetyl-CoA oxygenase/reductase | O2 + Phenylacetyl-CoA + H2 <=> 1,2-Dihydroxy-1,2-dihydrophenylacetyl-CoA | cytosol | - | - | -
rxn28183_c: RXN-11287 | alpha-terpinyl cation <=> (-)-beta-Phellandrene + H+ | cytosol | - | - | -
rxn08224_c: cardiolipin hydrolase (periplasm, n-C18:0) | cardiolipin tetraoctadecanoyl + H2O <=> 1,2-dioctadecanoyl-sn-glycerol 3-phosphate + Phosphatidylglycerol dioctadecanoyl | cytosol | - | - | -
rxn08231_c: cardiolipin synthase (periplasmic, n-C18:0) | 2 Phosphatidylglycerol dioctadecanoyl <=> Glycerol + cardiolipin tetraoctadecanoyl | cytosol | - | - | -